One subsystem of AGORA 1.03 Eubacterium cellulosolvens 6, a genome-scale metabolic model of Eubacterium cellulosolvens 6: 16 reactions and 20 genes.

1. S-adenosylhomocysteine nucleosidase reversible, EC 3.2.2.9
   S-Adenosyl-L-homocysteine + H2O ⇌ Adenine + S-Ribosyl-L-homocysteine  (cytosol)
   Genes: (g.2673.peg.2539 or g.2673.peg.1758 or g.2673.peg.2182) and (g.2673.peg.2539 or g.2673.peg.1758 or g.2673.peg.2182)

2. S-ribosylhomocysteine cleavage enzyme, EC 4.4.1.21
   S-Ribosyl-L-homocysteine → 4,5-dihydroxy-2,3-pentanedione + L-homocysteine  (cytosol)
   Genes: g.2673.peg.916

3. O-Acetyl-L-homoserine acetate-lyase
   O-Acetyl-L-homoserine + Reduced thioredoxin + thiosulfate(2-) ⇌ acetate + H+ + L-homocysteine + Sulfite + Oxidized thioredoxin  (cytosol)
   Genes: 633697.3.peg.1219 or 633697.3.peg.1701 or 633697.3.peg.766

4. cysteine synthase (Thiosulfate)
   O-Acetyl-L-serine + Reduced thioredoxin + thiosulfate(2-) ⇌ acetate + L-cysteine + H+ + Sulfite + Oxidized thioredoxin  (cytosol)
   Genes: 633697.3.peg.1588 or 633697.3.peg.1700

5. Cystathionine Beta-Synthase, EC 4.2.1.22
   L-homocysteine + L-serine → L-cystathionine + H2O  (cytosol)

6. Cystathionine G-Lyase, EC 4.4.1.1
   L-cystathionine + H2O → 2-Oxobutanoate + L-cysteine + Ammonium  (cytosol)

7. Methionine Synthase, EC 2.1.1.13
   5-Methyltetrahydrofolate + L-homocysteine → H+ + L-methionine + 5,6,7,8-Tetrahydrofolate  (cytosol)
   Genes: 633697.3.peg.602

8. Methionine Adenosyltransferase, EC 2.5.1.6
   ATP + H2O + L-methionine → S-Adenosyl-L-methionine + phosphate + Diphosphate  (cytosol)
   Genes: g.2673.peg.1401 or g.2673.peg.1841

9. 5 methyltetrahydropteroyltriglutamate homocysteine S methyltransferase
   5 Methyltetrahydropteroyltri L glutamate + L-homocysteine → L-methionine + Tetrahydropteroyltri L glutamate  (cytosol)
   Genes: 633697.3.peg.1316

10. homoserine O-trans-acetylase, EC 2.3.1.31
   Acetyl-CoA + L-homoserine ⇌ O-Acetyl-L-homoserine + CoA  (cytosol)
   Genes: g.2673.peg.2

11. O-acetylhomoserine (thiol)-lyase, EC 2.5.1.49
   O-Acetyl-L-homoserine + Hydrogen sulfide → acetate + H+ + L-homocysteine  (cytosol)
   Genes: 633697.3.peg.1219 or 633697.3.peg.1701 or 633697.3.peg.766

12. homoserine O-succinyltransferase, EC 2.3.1.46
   L-homoserine + Succinyl-CoA → CoA + O-Succinyl-L-homoserine  (cytosol)
   Genes: 633697.3.peg.440

13. O-succinylhomoserine lyase (H2S), irreversible, EC 2.5.1.-, 2.5.1.48
   Hydrogen sulfide + O-Succinyl-L-homoserine → H+ + L-homocysteine + Succinate  (cytosol)
   Genes: g.2673.peg.2794 or g.2673.peg.467 or g.2673.peg.220

14. 3-Mercaptopyruvate Sulfurtransferase, EC 2.8.1.2
   hydrogen cyanide + 3-mercaptopyruvate → H+ + pyruvate + thiocyanate  (cytosol)
   Genes: g.2673.peg.673

15. Serine acetyltransferase (EC 2.3.1.30)
   Acetyl-CoA + L-serine → O-Acetyl-L-serine + CoA  (cytosol)
   Genes: 633697.3.peg.559

16. cysteine synthase, EC 2.5.1.47, 2.5.1.65
   O-Acetyl-L-serine + Hydrogen sulfide → acetate + L-cysteine + H+  (cytosol)
   Genes: 633697.3.peg.1588 or 633697.3.peg.1700

Subsystem: Methionine and cysteine metabolism